Lysine metabolism in Bifidobacterium longum DJO10A
Subsystem of AGORA 1.03 Bifidobacterium longum DJO10A, a genome-scale metabolic model of Bifidobacterium longum DJO10A. It holds 8 reactions and 7 genes.

- L-Aspartate 4-semialdehyde + pyruvate -> 2,3-Dihydrodipicolinate + 2 H2O + H+ in the cytosol. dihydrodipicolinate synthase, encoded by 6666666.58915.peg.990.
- 2,3-Dihydrodipicolinate + H+ + NADPH -> NADP+ + 2,3,4,5-Tetrahydrodipicolinate in the cytosol. dihydrodipicolinate reductase (NADPH) (EC 1.3.1.26), encoded by 6666666.58915.peg.991.
- H2O + Succinyl-CoA + 2,3,4,5-Tetrahydrodipicolinate -> CoA + N-Succinyl-2-L-amino-6-oxoheptanedioate in the cytosol. tetrahydrodipicolinate succinylase (EC 2.3.1.117), encoded by 6666666.58915.peg.1970.
- 2-Oxoglutarate + N-Succinyl-LL-2,6-diaminoheptanedioate <-> L-glutamate(1-) + N-Succinyl-2-L-amino-6-oxoheptanedioate in the cytosol. succinyldiaminopimelate transaminase (EC 2.6.1.17), encoded by 205913.11.peg.1906.
- L-2-Amino-6-oxopimelate -> H2O + H+ + 2,3,4,5-Tetrahydrodipicolinate in the cytosol. L-2-Amino-6-oxopimelate conversion to 2,3,4,5-Tetrahydrodipicolinate (spontaneous), no gene assigned.
- H2O + N-Succinyl-LL-2,6-diaminoheptanedioate -> LL-2,6-Diaminoheptanedioate + Succinate in the cytosol. succinyl-diaminopimelate desuccinylase (EC 3.5.1.18), encoded by 6666666.58915.peg.1672.
- LL-2,6-Diaminoheptanedioate <-> meso-2,6-Diaminoheptanedioate in the cytosol. diaminopimelate epimerase (EC 5.1.1.7), encoded by 6666666.58915.peg.126.
- meso-2,6-Diaminoheptanedioate + H+ -> CO2 + L-lysinium(1+) in the cytosol. diaminopimelate decarboxylase (EC 4.1.1.20), encoded by 6666666.58915.peg.1662.